One subsystem of iJN1463_naringenin_corrected (SBGlab/introduccion_a_FLYCOP), a genome-scale metabolic model of Pseudomonas putida KT2440: 28 reactions and 41 genes.
The model file names no subsystems; reactions are grouped by the subsystem or pathway that their identifiers have in BiGG, VMH, KEGG or MetaCyc, so a group may be only a fragment of its pathway.

1. CHOLINE-SULFATASE-RXN, EC 3.1.6.6
   Choline sulfate + H2O → Choline + H+ + Sulfate  (cytosol)
   Genes: PP_0077

2. Creatinase
   Creatine cytosol + H2O → Sarcosine + Urea  (cytosol)
   Genes: PP_3667

3. Dimethylglycine dehydrogenase
   N,N-Dimethylglycine + H2O + NAD+ ⇌ Formaldehyde + H+ + NADH + Sarcosine  (cytosol)
   Genes: PP_0315 and PP_0316

4. Sarcosine oxidase  tetrahydrofolate dependent
   O2 + 5,6,7,8-Tetrahydrofolate + Sarcosine → Glycine + Hydrogen peroxide + 5,10-Methylenetetrahydrofolate  (cytosol)
   Genes: PP_0323 and PP_0324 and PP_0325 and PP_0326

5. Carnitine 3 dehydrogenase
   L-Carnitine + NAD+ → 3 dehydrocarnitine + H+ + NADH  (cytosol)
   Genes: PP_0302

6. 3 oxoacid CoA transferase  Succinyl CoA dehydrocarnitine
   3 dehydrocarnitine + Succinyl-CoA → 3 dehydrocarnitine coenzyme A + Succinate  (cytosol)
   Genes: PP_3122 and PP_3123

7. Glycine betaine CoA C acetyltransferase
   CoA + 3 dehydrocarnitine coenzyme A ⇌ Acetyl-CoA + Glycine betaine coenzyme A  (cytosol)
   Genes: PP_2051 or PP_4636 or PP_0303

8. Glycine betaine CoA thioesterase
   Glycine betaine coenzyme A + H2O → CoA + Glycine betaine + H+  (cytosol)
   Genes: PP_0301

9. Glycine betaine demethylase
   Glycine betaine + H2O + O2 → Formaldehyde + N,N-Dimethylglycine + Hydrogen peroxide  (cytosol)
   Genes: PP_0310 and PP_0311

10. Creatinine iminohydrolase
   Creatinine + H+ + H2O → N Methylhydantoin + Ammonium  (cytosol)
   Genes: PP_3189

11. N methylhydantoinase  ATP hydrolysing
   ATP + 2 H2O + N Methylhydantoin → N Carbamoylsarcosine + ADP + 2 H+ + Phosphate  (cytosol)
   Genes: PP_3515 and PP_3514

12. N carbamoylsarcosine amidohydrolase
   N Carbamoylsarcosine + 2 H+ + H2O → CO2 + Ammonium + Sarcosine  (cytosol)
   Genes: PP_3941

13. Guanidinoacetase
   Guanidinoacetate + H2O → Glycine + Urea  (cytosol)

14. Guanidinovalerate amidinohydrolase
   Delta Guanidinovaleric acid + H2O → 5-Aminopentanoate + Urea  (cytosol)

15. Putrescine Transaminase  pyruvate
   Putrescine + Pyruvate → 4-Aminobutanal + L-Alanine  (cytosol)
   Genes: PP_5182 or PP_2180

16. Betaine-aldehyde dehydrogenase, EC 1.2.1.8
   Betaine aldehyde + H2O + NADP+ → Glycine betaine + 2 H+ + NADPH  (cytosol)
   Genes: PP_5063

17. 1 4 diguanidinobutane amidinohydrolase
   1 4 Diguanidinobutane + H2O → Agmatine + Urea  (cytosol)

18. Gamma glutamyl delta amino valeric acid hydrolase
   Gamma glutamyl gamma delta Aminovalerate acid + H2O → 5-Aminopentanoate + L-Glutamate  (cytosol)
   Genes: PP_3598 or PP_5298 or PP_2179 or PP_1842

19. Gamma glutamyl cadaverine synthase
   1,5-Diaminopentane + ATP + L-Glutamate → ADP + Gamma glutamyl cadaverine synthase + H+ + Phosphate  (cytosol)
   Genes: PP_3148 or PP_5184 or PP_4399 or PP_2178 or PP_5299 or PP_5183 or PP_4547

20. Gamma glutamyl cadaverine oxidase
   Gamma glutamyl cadaverine synthase + H2O + O2 → Gamma glutamyl delta Aminopentanal + Hydrogen peroxide + Ammonium  (cytosol)
   Genes: PP_2448 or PP_4548 or PP_3146 or PP_5273 or PP_4020

21. Gamma glutamyl delta aminovalerate dehydrogenase
   Gamma glutamyl delta Aminopentanal + H2O + NAD+ ⇌ Gamma glutamyl gamma delta Aminovalerate acid + 2 H+ + NADH  (cytosol)
   Genes: PP_5278

22. Gamma glutamyl diaminopropane synthase
   1 3 Diaminopropane + ATP + L-Glutamate → ADP + Gamma glutamyl diaminopropane + H+ + Phosphate  (cytosol)
   Genes: PP_4547 or PP_3148 or PP_5184 or PP_5183 or PP_5299 or PP_2178 or PP_4399

23. Gamma glutamyl diaminopropane oxidase
   Gamma glutamyl diaminopropane + H2O + O2 → Gamma glutamyl beta Aminopropion aldehyde + Hydrogen peroxide + Ammonium  (cytosol)
   Genes: PP_4548

24. Gamma glutamyl beta aminopropionate dehydrogenase
   Gamma glutamyl beta Aminopropion aldehyde + H2O + NAD+ ⇌ Gamma glutamyl gamma beta Aminopropionate + 2 H+ + NADH  (cytosol)
   Genes: PP_5278

25. Gamma glutamyl beta aminopropionic acid hydrolase
   Gamma glutamyl gamma beta Aminopropionate + H2O → Beta-Alanine + L-Glutamate  (cytosol)
   Genes: PP_3598 or PP_2179 or PP_1842 or PP_5298

26. Gamma glutamyl spermidine synthase
   ATP + L-Glutamate + Spermidine → ADP + Gamma glutamyl spermidine + H+ + Phosphate  (cytosol)
   Genes: PP_3148

27. Gamma glutamyl spermidine oxidase
   Gamma glutamyl spermidine + H2O + O2 → 1 3 Diaminopropane + Gamma-glutamyl-gamma-butyraldehyde + Hydrogen peroxide  (cytosol)
   Genes: PP_3146 or PP_4020 or PP_4548 or PP_2448 or PP_5273

28. Gamma glutamyl gamma aminobutyric acid dehydrogenase
   Gamma-glutamyl-gamma-butyraldehyde + H2O + NAD+ ⇌ Gamma-glutamyl-gamma aminobutyric acid + 2 H+ + NADH  (cytosol)
   Genes: PP_5278

Genes: PP_3941, PP_0077, PP_3667, PP_0302, PP_3189, PP_0315, PP_0316, PP_0310, PP_0311, PP_3598, PP_5298, PP_2179, PP_1842, PP_5278, PP_2448, PP_4548, PP_3146, PP_5273, PP_4020, PP_3148, PP_5184, PP_4399, PP_2178, PP_5299, PP_5183, PP_4547, PP_2051, PP_4636, PP_0303, PP_0301, PP_3515, PP_3514, PP_3122, PP_3123, PP_5182, PP_2180, PP_0323, PP_0324, PP_0325, PP_0326, PP_5063

Subsystem: Alternate Carbon and Nitrogen source, Amines and Polyamines Metabolism